Gut microbiome atlas model msp_0080: Reactions with no subsystem (part 2 of 3)
Organism: Prevotellamassilia timonensis (metagenomic species pangenome msp_0080)
605 reactions.

reaction | equation | compartment | EC | gene rule | PMID
isopentadecanoyl-glycerol-3-phosphate O-acyltransferase | Glycerol-3-phosphate + fa3coa → CoA + 1-isopentadecanoyl-sn-glycerol 3-phosphate | cytosol | 2.3.1.15 | - | -
isopentadecanoyl-1-acylglycerol-3-phosphate O-acyltransferase | fa3coa + 1-isopentadecanoyl-sn-glycerol 3-phosphate → CoA + 1,2-diisopentadecanoyl-sn-glycerol 3-phosphate | cytosol | 2.3.1.51 | - | -
isopentadecanoyl-phosphatidic acid phosphatase | H2O + 1,2-diisopentadecanoyl-sn-glycerol 3-phosphate → Phosphate + H+ + 1,2-Diisopentadecanoyl-sn-glycerol | cytosol | 3.1.3.4 | - | -
isopentadecanoyl-Diacylglycerol kinase | ATP + 1,2-Diisopentadecanoyl-sn-glycerol → ADP + 1,2-diisopentadecanoyl-sn-glycerol 3-phosphate | cytosol | 2.7.1.107 | - | -
anteisopentadecanoyl-glycerol-3-phosphate O-acyltransferase | Glycerol-3-phosphate + fa4coa → CoA + 1-anteisopentadecanoyl-sn-glycerol 3-phosphate | cytosol | 2.3.1.15 | - | -
anteisopentadecanoyl-1-acylglycerol-3-phosphate O-acyltransferase | fa4coa + 1-anteisopentadecanoyl-sn-glycerol 3-phosphate → CoA + 1,2-dianteisopentadecanoyl-sn-glycerol 3-phosphate | cytosol | 2.3.1.51 | - | -
anteisopentadecanoyl-phosphatidic acid phosphatase | H2O + 1,2-dianteisopentadecanoyl-sn-glycerol 3-phosphate → Phosphate + H+ + 1,2-Dianteisopentadecanoyl-sn-glycerol | cytosol | 3.1.3.4 | - | -
anteisopentadecanoyl-Diacylglycerol kinase | ATP + 1,2-Dianteisopentadecanoyl-sn-glycerol → ADP + 1,2-dianteisopentadecanoyl-sn-glycerol 3-phosphate | cytosol | 2.7.1.107 | - | -
isohexadecanoyl-glycerol-3-phosphate O-acyltransferase | Glycerol-3-phosphate + fa6coa → CoA + 1-isohexadecanoyl-sn-glycerol 3-phosphate | cytosol | 2.3.1.15 | - | -
isohexadecanoyl-1-acylglycerol-3-phosphate O-acyltransferase | fa6coa + 1-isohexadecanoyl-sn-glycerol 3-phosphate → CoA + 1,2-diisohexadecanoyl-sn-glycerol 3-phosphate | cytosol | 2.3.1.51 | - | -
isohexadecanoyl-phosphatidic acid phosphatase | H2O + 1,2-diisohexadecanoyl-sn-glycerol 3-phosphate → Phosphate + H+ + 1,2-Diisohexadecanoyl-sn-glycerol | cytosol | 3.1.3.4 | - | -
isohexadecanoyl-Diacylglycerol kinase | ATP + 1,2-Diisohexadecanoyl-sn-glycerol → ADP + 1,2-diisohexadecanoyl-sn-glycerol 3-phosphate | cytosol | 2.7.1.107 | - | -
2-acyl-glycerophospho-ethanolamine acyltransferase (n-C18:0) | ATP + H+ + ocdca + 2-Acyl-sn-glycero-3-phosphoethanolamine (n-C18:0) → PPi + AMP + phosphatidylethanolamine dioctadecanoyl | cytosol | 2.3.1.40 | - | -
2-acyl-glycerophospho-glycerol acyltransferase (n-C18:0) | ATP + H+ + ocdca + 2-Acyl-sn-glycero-3-phosphoglycerol octadecanoyl → PPi + AMP + Phosphatidylglycerol dioctadecanoyl | cytosol | 2.3.1.40 | - | -
fatty-acid-CoA ligase (octadecanoate transport via vectoral Co-A coupling) | ATP + CoA + H+ + ocdca → PPi + AMP + strcoa | cytosol | 6.2.1.3 | - | -
stearoyl-1-acylglycerol-3-phosphate O-acyltransferase | strcoa + 1-octadecanoyl-sn-glycerol 3-phosphate → CoA + 1,2-dioctadecanoyl-sn-glycerol 3-phosphate | cytosol | 2.3.1.51 | - | -
2-acyl-glycerophospho-ethanolamine acyltransferase (n-C16:1) | ATP + H+ + hexadecenoate + 2-Acyl-sn-glycero-3-phosphoethanolamine hexadec-9-enoyl → PPi + AMP + phosphatidylethanolamine dihexadec-9enoyl | cytosol | 2.3.1.40 | - | -
2-acyl-glycerophospho-glycerol acyltransferase (n-C16:1) | ATP + H+ + hexadecenoate + 2-Acyl-sn-glycero-3-phosphoglycerol hexadec-9-enoyl → PPi + AMP + Phosphatidylglycerol dihexadec-9-enoyl | cytosol | 2.3.1.40 | - | -
cyclopropane fatty acid synthase (Phosphatidylglycerol, n-C16:0) | 2 S-Adenosyl-L-methionine + Phosphatidylglycerol dihexadec-9-enoyl → 2 S-Adenosyl-homocysteine + 2 H+ + cyclopropane phosphatidylglycerol dihexadec-9,10-cyclo-anoyl | cytosol | 2.1.1.79 | - | -
fatty-acid-CoA ligase (hexadecenoate transport via vectoral Co-A coupling) | ATP + CoA + H+ + hexadecenoate → PPi + AMP + Hexadecenoyl-CoA | cytosol | 6.2.1.3 | - | -
2-acyl-glycerophospho-ethanolamine acyltransferase (n-C16:0) | ATP + H+ + Palmitate + 2-Acyl-sn-glycero-3-phosphoethanolamine (n-C16:0) → PPi + AMP + phosphatidylethanolamine dihexadecanoyl | cytosol | 2.3.1.40 | - | -
2-acyl-glycerophospho-glycerol acyltransferase (n-C16:0) | ATP + H+ + Palmitate + 2-Acyl-sn-glycero-3-phosphoglycerol hexadecanoyl → PPi + AMP + Phosphatidylglycerol dihexadecanoyl | cytosol | 2.3.1.40 | - | -
2-acyl-glycerophospho-ethanolamine acyltransferase (n-C18:1) | ATP + H+ + octadecenoate + 2-Acyl-sn-glycero-3-phosphoethanolamine octadec-11-enoyl → PPi + AMP + phosphatidylethanolamine dioctadec-11-enoyl | cytosol | 2.3.1.40 | - | -
2-acyl-glycerophospho-glycerol acyltransferase (n-C18:1) | ATP + H+ + octadecenoate + 2-Acyl-sn-glycero-3-phosphoglycerol octadec-11-enoyl → PPi + AMP + Phosphatidylglycerol dioctadec-11-enoyl | cytosol | 2.3.1.40 | - | -
cyclopropane fatty acid synthase (Phosphatidylglycerol, n-C18:0) | 2 S-Adenosyl-L-methionine + Phosphatidylglycerol dioctadec-11-enoyl → 2 S-Adenosyl-homocysteine + 2 H+ + cyclopropane phosphatidylglycerol dioctadec-11,12-cyclo-anoyl | cytosol | 2.1.1.79 | - | -
fatty-acid-CoA ligase (octadecenoate transport via vectoral Co-A coupling) | ATP + CoA + H+ + octadecenoate → PPi + AMP + Octadecenoyl-CoA | cytosol | 6.2.1.3 | - | -
Lysophospholipase L1 (2-acylglycerophosphotidate, n-C14:1) (periplasm) | H2O + 1-tetradec-7-enoyl-sn-glycerol 3-phosphate → H+ + Glycerol-3-phosphate + tetradecenoate | cytosol | 3.1.1.5 | - | -
2-acyl-glycerophospho-ethanolamine acyltransferase (n-C14:1) | ATP + H+ + tetradecenoate + 2-Acyl-sn-glycero-3-phosphoethanolamine tetradec-7-enoyl → PPi + AMP + phosphatidylethanolamine ditetradec-7-enoyl | cytosol | 2.3.1.40 | - | -
2-acyl-glycerophospho-glycerol acyltransferase (n-C14:1) | ATP + H+ + tetradecenoate + 2-Acyl-sn-glycero-3-phosphoglycerol tetradec-7-enoyl → PPi + AMP + Phosphatidylglycerol ditetradec-7-enoyl | cytosol | 2.3.1.40 | - | -
fatty-acid-CoA ligase (tetradecenoate transport via vectoral Co-A coupling) | ATP + CoA + H+ + tetradecenoate → PPi + AMP + Tetradecenoyl-CoA | cytosol | 6.2.1.3 | - | -
Phosphatidate phosphatase (n-C12:0) | H2O + 1,2-didodecanoyl-sn-glycerol 3-phosphate → Phosphate + H+ + 1,2-Diacyl-sn-glycerol didodecanoyl | cytosol | 3.1.3.4 | - | -
diacylglycerol kinase (n-C12:0) | ATP + 1,2-Diacyl-sn-glycerol didodecanoyl → ADP + 1,2-didodecanoyl-sn-glycerol 3-phosphate | cytosol | 2.7.1.107 | - | -
Phosphatidate phosphatase (n-C18:1) | H2O + 1,2-dioctadec-11-enoyl-sn-glycerol 3-phosphate → Phosphate + H+ + 1,2-Diacyl-sn-glycerol dioctadec-11-enoyl | cytosol | 3.1.3.4 | - | -
diacylglycerol kinase (n-C18:1) | ATP + 1,2-Diacyl-sn-glycerol dioctadec-11-enoyl → ADP + 1,2-dioctadec-11-enoyl-sn-glycerol 3-phosphate | cytosol | 2.7.1.107 | - | -
fatty-acyl-ACP hydrolase | H2O + Octadecenoyl-ACP → H+ + ACP + octadecenoate | cytosol | 3.1.2.14 | - | -
Phosphatidate phosphatase (n-C16:1) | H2O + 1,2-dihexadec-9-enoyl-sn-glycerol 3-phosphate → Phosphate + H+ + 1,2-Diacyl-sn-glycerol dihexadec-9-enoyl | cytosol | 3.1.3.4 | - | -
diacylglycerol kinase (n-C16:1) | ATP + 1,2-Diacyl-sn-glycerol dihexadec-9-enoyl → ADP + 1,2-dihexadec-9-enoyl-sn-glycerol 3-phosphate | cytosol | 2.7.1.107 | - | -
fatty-acyl-ACP hydrolase | H2O + Hexadecenoyl-ACP → H+ + ACP + hexadecenoate | cytosol | 3.1.2.14 | - | -
Phosphatidate phosphatase (n-C14:1) | H2O + 1,2-ditetradec-7-enoyl-sn-glycerol 3-phosphate → Phosphate + H+ + 1,2-Diacyl-sn-glycerol ditetradec-7-enoyl | cytosol | 3.1.3.4 | - | -
diacylglycerol kinase (n-C14:1) | ATP + 1,2-Diacyl-sn-glycerol ditetradec-7-enoyl → ADP + 1,2-ditetradec-7-enoyl-sn-glycerol 3-phosphate | cytosol | 2.7.1.107 | - | -
fatty-acyl-ACP hydrolase | H2O + Tetradecenoyl-ACP → H+ + ACP + tetradecenoate | cytosol | 3.1.2.14 | - | -
Lysophospholipase L1 (2-acylglycerophosphotidate, n-C14:0) (periplasm) | H2O + 1-tetradecanoyl-sn-glycerol 3-phosphate → H+ + Glycerol-3-phosphate + Myristic acid | cytosol | 3.1.1.5 | - | -
2-acyl-glycerophospho-ethanolamine acyltransferase (n-C14:0) | ATP + H+ + Myristic acid + 2-Acyl-sn-glycero-3-phosphoethanolamine tetradecanoyl → PPi + AMP + phosphatidylethanolamine ditetradecanoyl | cytosol | 2.3.1.40 | - | -
2-acyl-glycerophospho-glycerol acyltransferase (n-C14:0) | ATP + H+ + Myristic acid + 2-Acyl-sn-glycero-3-phosphoglycerol tetradecanoyl → PPi + AMP + Phosphatidylglycerol ditetradecanoyl | cytosol | 2.3.1.40 | - | -
myristoyl-1-acylglycerol-3-phosphate O-acyltransferase | Myristoyl-CoA + 1-tetradecanoyl-sn-glycerol 3-phosphate → CoA + 1,2-ditetradecanoyl-sn-glycerol 3-phosphate | cytosol | 2.3.1.51 | - | -
Phosphatidate phosphatase (n-C14:0) | H2O + 1,2-ditetradecanoyl-sn-glycerol 3-phosphate → Phosphate + H+ + 1,2-Diacyl-sn-glycerol ditetradecanoyl | cytosol | 3.1.3.4 | - | -
diacylglycerol kinase (n-C14:0) | ATP + 1,2-Diacyl-sn-glycerol ditetradecanoyl → ADP + 1,2-ditetradecanoyl-sn-glycerol 3-phosphate | cytosol | 2.7.1.107 | - | -
Lysophospholipase L1 (2-acylglycerophosphotidate, n-C12:0) (periplasm) | H2O + 1-dodecanoyl-sn-glycerol 3-phosphate → H+ + Glycerol-3-phosphate + ddca | cytosol | 3.1.1.5 | - | -
2-acyl-glycerophospho-ethanolamine acyltransferase (n-C12:0) | ATP + H+ + ddca + 2-Acyl-sn-glycero-3-phosphoethanolamine dodecanoyl → PPi + AMP + phosphatidylethanolamine didodecanoyl | cytosol | 2.3.1.40 | - | -
2-acyl-glycerophospho-glycerol acyltransferase (n-C12:0) | ATP + H+ + ddca + 2-Acyl-sn-glycero-3-phosphoglycerol dodecanoyl → PPi + AMP + Phosphatidylglycerol didodecanoyl | cytosol | 2.3.1.40 | - | -
fatty-acid-CoA ligase (dodecanoate transport via vectoral Co-A coupling) | ATP + CoA + H+ + ddca → PPi + AMP + Lauroyl-CoA | cytosol | 6.2.1.3 | - | -
Glycerone phosphate phosphohydrolase (alkaline optimum) | H2O + Glycerone-phosphate → Phosphate + H+ + Glycerone | cytosol | 3.1.3.1 | - | -
Dethiobiotin:sulfur sulfurtransferase | 2 S + Dethiobiotin → BIOT + H2S | cytosol | 2.8.1.6 | - | -
Biotin:apo-[acetyl-CoA:carbondioxide ligase (ADP-forming)] ligase | ATP + H+ + BIOT + Apo-[acetyl-CoA carboxylase] → PPi + AMP + Holo-[acetyl-CoA carboxylase] | cytosol | 6.3.4.15 | - | -
protein N6-(octanoyl)lysine:sulfur sulfurtransferase | 2 S-Adenosyl-L-methionine + 2 H2S + Protein N6-(octanoyl)lysine → 2 L-Methionine + 2 5'-Deoxyadenosine + Protein N6-(lipoyl)lysine | cytosol | 2.8.1.8 | - | -
Formate acetyltransferase-glycine | S-Adenosyl-L-methionine + Dihydroflavodoxin + [Formate C-acetyltransferase]-glycine ⇌ L-Methionine + 5'-Deoxyadenosine + Flavodoxin semiquinone + [Formate C-acetyltransferase]-glycin-2-yl radical | cytosol | 1.97.1.4 | - | -
D-Galactose:NAD+ 1-oxidoreductase | NADH + Dulcose → NAD + 3 H+ + Galactose | cytosol | 1.1.1.21 | - | -
D-Galactose:oxygen 6-oxidoreductase | O2 + Galactose → H2O2 + D-galacto-Hexodialdose | cytosol | 1.1.3.9 | - | -
aldose-1-epimerase | beta D-Galactose ⇌ Galactose | cytosol | 5.1.3.3 | - | -
D-Galactose:NADP+ 1-oxidoreductase | NADPH + Dulcose → NADP + 3 H+ + Galactose | cytosol | 1.1.1.21 | - | -
sn-Glycero-3-phospho-1-inositol glycerophosphohydrolase | H2O + sn-glycero-3-Phospho-1-inositol → Glycerol-3-phosphate + L-Inositol | cytosol | 3.1.4.44, 3.1.4.46 | - | -
Phenol sulfate sulfohydrolase | H2O + Arylsulfate → Sulfate + H+ + Phenol | cytosol | 3.1.6.1 | - | -
Sulfate adenyltransferase | H2O + ATP + GTP + Sulfate → Phosphate + PPi + GDP + APS | cytosol | 2.7.7.4 | - | -
S-(5-deoxy-D-ribos-5-yl)-L-homocysteine homocysteine-lyase | H2O + S-Ribosylhomocysteine → D-Ribose + Homocysteine | cytosol | 4.4.1.21 | - | -
N-D-ribosylpurine ribohydrolase | H2O + Nebularine ⇌ D-Ribose + Purine | cytosol | 3.2.2.1 | - | -
Purine nucleoside:orthophosphate ribosyltransferase | Phosphate + H+ + Nebularine ⇌ Purine + Ribose 1-phosphate | cytosol | 2.4.2.1 | - | -
Pyrimidine-nucleoside:orthophosphate alpha-D-ribosyltransferase | Phosphate + N-D-Ribosylpyrimidine ⇌ Pyrimidine + Ribose 1-phosphate | cytosol | 2.4.2.2 | - | -
citrate hydro-lyase | Citrate ⇌ Isocitrate | cytosol | 4.2.1.3 | - | -
ATP:cellobiose 6-phosphotransferase | ATP + CELB → ADP + cellobiose 6-phoshate | cytosol | 2.7.1.85 | - | -
6-Phospho-beta-D-glucosyl-(1,4)-D-gluxose glucohydrolase | H2O + cellobiose 6-phoshate → D-Glucose + D-glucose-6-phosphate | cytosol | 3.2.1.86 | - | -
Amylomaltase (maltohexaose) | Maltose + Maltohexaose ⇌ D-Glucose + Maltoheptaose | cytosol | 2.4.1.25 | - | -
Glucokinase | ATP + D-Glucose → ADP + beta-D-Glucose 6-phosphate | cytosol | 2.7.1.2 | - | -
beta-glucosidase (methyl-alpha-D-glucoside) | H2O + alpha-Methyl-D-glucoside ⇌ D-Glucose + Methanol | cytosol | 3.2.1.21 | - | -
beta-glucosidase | H2O + beta-Methylglucoside ⇌ D-Glucose + Methanol | cytosol | 3.2.1.21 | - | -
Protein-L-glutamate-O4-methyl-ester acylhydrolase | H2O + Protein glutamate methyl ester ⇌ H+ + Methanol + Protein glutamate | cytosol | 3.1.1.61 | - | -
S-Adenosyl-L-methionine:protein-L-glutamate O-methyltransferase | S-Adenosyl-L-methionine + Protein glutamate → S-Adenosyl-homocysteine + Protein glutamate methyl ester | cytosol | 2.1.1.80 | - | -
Lactose 6-phosphate galactohydrolase | H2O + Lactose-6-phosphate → Phosphate + H+ + LACT | cytosol | 3.2.1.23 | - | -
Lactose galactohydrolase | H2O + LACT → D-Glucose + Galactose | cytosol | 3.2.1.108, 3.2.1.23 | - | -
butanoate:NAD+ delta2-oxidoreductase | NADH + H+ + 2-Butenoate → NAD + Butyrate | cytosol | 1.3.1.31 | - | -
N-Acyl-O-acetylneuraminate O-acetylesterase | H2O + N-Acetyl-O-acetylneuraminate → Acetate + H+ + Neu5Ac | cytosol | 3.1.1.53 | - | -
ATP:kanamycin 3'-O-phosphotransferase | ATP + Kanamycin A → ADP + Kanamycin 3'-phosphate | cytosol | 2.7.1.95 | - | -
N-Sulfo-D-glucosamine sulfohydrolase | H2O + N-Sulfo-D-glucosamine → Sulfate + GLUM | cytosol | 3.10.1.1 | - | -
Pyrimidine-5'-nucleotide phosphoribo(deoxyribo)hydrolase | H2O + Pyrimidine 5'-nucleotide → 3 H+ + ribose-5-phosphate + Pyrimidine | cytosol | 3.2.2.10 | - | -
L-Arabinono-1,5-lactone lactonohydrolase | H2O + L-Arabinono-1,5-lactone → H+ + L-Arabinonate | cytosol | 3.1.1.17 | - | -
Lactaldehyde:NAD+ 1-oxidoreductase | NADH + H+ + 2-Oxopropanal → NAD + Lactaldehyde | cytosol | 1.1.1.21 | - | -
Propane-1,2-diol:NAD+ 1-oxidoreductase | NADPH + H+ + Lactaldehyde → NADP + 1,2-Propanediol | cytosol | 1.1.1.21 | - | -
5alpha-cholestan-3-one:NADP+ delta7-oxidoreductase | NADPH + H+ + Cholestenone → NADP + 5alpha-Cholestan-3-one | cytosol | 1.3.1.22 | - | -
2-Acyl-sn-glycero-3-phosphocholine acylhydrolase | H2O + 3-Lysolecithin → Carboxylic acid + H+ + Glycerophosphocholine | cytosol | 3.1.1.5 | - | -
D-O-Phosphoserine phosphohydrolase | H2O + D-O-Phosphoserine → Phosphate + H+ + D-Serine | cytosol | 3.1.3.3 | - | -
2-Propyn-1-al:NAD+ oxidoreductase | H2O + NAD + 2-Propyn-1-al → NADH + 2 H+ + Propynoate | cytosol | 1.2.1.3 | - | -
dTDPglucose 4-epimerase | dTDPglucose ⇌ dTDP-galactose | cytosol | 5.1.3.2 | - | -
2-Acetolactate methylmutase | 2-Oxo-3-hydroxyisovalerate → ALCTT | cytosol | 5.4.99.3, 1.1.1.86 | - | -
3'-Ribonucleotide phosphohydrolase | H2O + 3'-Ribonucleotide → Phosphate + H+ + Ribonucleoside | cytosol | 3.1.3.6 | - | -
2,5-Dihydroxypyridine:oxygen 5,6-oxidoreductase | H2O + O2 + 2,5-Dihydroxypyridine → Formate + 2 H+ + Maleamate | cytosol | 1.13.11.9 | - | -
Formyl-L-methionyl peptide amidohydrolase | H2O + Formyl-L-methionyl peptide ⇌ Formate + H+ + Methionyl peptide | cytosol | 3.5.1.88 | - | -
3',5'-Cyclic-nucleotide 5'-nucleotidohydrolase | H2O + 3',5'-Cyclic nucleotide → Nucleoside 5'-phosphate | cytosol | 3.1.4.17 | - | -
1-Palmitoylglycerol-3-phosphate:NADP+ oxidoreductase | NADPH + H+ + Palmitoylglycerone phosphate → NADP + 1-Palmitoylglycerol 3-phosphate | cytosol | 1.1.1.101 | - | -
Nucleoside-2',3'-cyclic-phosphate 2'-nucleotidohydrolase | H2O + 2',3'-Cyclic nucleotide → Nucleoside 2'-phosphate | cytosol | 3.1.4.37 | - | -
Nucleoside-2',3'-cyclic-phosphate 3'-nucleotidohydrolase | H2O + 2',3'-Cyclic nucleotide → Nucleoside 3'-phosphate | cytosol | 3.1.4.16 | - | -
Galactosylglycerol galactohydrolase | H2O + Galactosylglycerol → Glycerol + Galactose | cytosol | 3.2.1.23 | - | -
(S,S)-Butane-2,3-diol:NAD+ oxidoreductase | NAD + (S,S)-2,3-Butanediol ⇌ NADH + H+ + (S)-Acetoin | cytosol | 1.1.1.76 | - | -
Digalactosylceramide galactohydrolase | H2O + Digalactosylceramide → Galactose + Cerebroside | cytosol | 3.2.1.22 | - | -
L-Glutaminyl-peptide gamma-gluramyltransferase (cyclizing) | H+ + L-Glutaminyl-peptide → NH3 + 5-Oxoprolyl-peptide | cytosol | 2.3.2.5 | - | -
O-Succinylbenzoyl-CoA 1,4-dihydroxy-2-naphthoate-lyase | Succinylbenzoyl-CoA → CoA + 1-4-Dihydroxy-2-naphthoate | cytosol | 4.1.3.36 | - | -
Trihexosylceramide N-acetylhexosaminohydrolase | H2O + Globoside → N-Acetyl-D-chondrosamine + Trihexosylceramide | cytosol | 3.2.1.52 | - | -
3-Phospho-D-erythronate hydro-lyase | 3-Phospho-D-erythronate ⇌ H2O + Phosphoenol-4-deoxy-3-tetrulosonate | cytosol | 4.2.1.11 | - | -
(S)-4-Amino-5-oxopentanoate:NADP+ 5-oxidoreductase | NADP + Phosphate + L-Glutamate1-semialdehyde ⇌ NADPH + L-Glutamyl 1-phosphate | cytosol | 1.2.1.41 | - | -
Glycoprotein-N-acetyl-D-glucosaminyl-phospho-D-mannose | H2O + Glycoprotein N-acetyl-D-glucosaminyl-phospho-D-mannose → N-Acetyl-D-glucosamine + Glycoprotein phospho-D-mannose | cytosol | 3.1.4.45 | - | -
ATP:N-acetyl-D-glucosamine 1-phosphotransferase | ATP + N-Acetyl-D-glucosamine ⇌ ADP + N-Acetyl-D-glucosamine1-phosphate | cytosol | 2.7.1.162 | - | -
N-acetyl-D-glucosamine 1-phosphatase (periplasm) | H2O + N-Acetyl-D-glucosamine1-phosphate → Phosphate + H+ + N-Acetyl-D-glucosamine | cytosol | 3.1.3.10 | - | -
3beta-hydroxy-4beta-methyl-5alpha-cholest-7-ene-4alpha- | NAD + 3beta-Hydroxy-4beta-methyl-5alpha-cholest-7-ene-4alpha-carboxylate ⇌ NADH + CO2 + 4alpha-Methyl-5alpha-cholest-7-en-3-one | cytosol | 1.1.1.170 | - | -
3beta-hydroxy-4beta-methyl-5alpha-cholest-7-ene-4alpha- | NADP + 3beta-Hydroxy-4beta-methyl-5alpha-cholest-7-ene-4alpha-carboxylate ⇌ NADPH + CO2 + 4alpha-Methyl-5alpha-cholest-7-en-3-one | cytosol | 1.1.1.170 | - | -
1-(1-Alkenyl)-sn-glycero-3-phosphocholine acylhydrolase | H2O + 1-Alkenylglycerophosphocholine → H+ + Glycerophosphocholine + Alkenate | cytosol | 3.1.1.5 | - | -
UDPgalactose:beta-D-galactosyl-1,4-N-acetyl-D-glucosamine | UDP-galactose + N-Acetyllactosamine ⇌ UDP + alpha-D-Galactosyl-1,3-beta-D-galactosyl-1,4-N-acetyl-D-glucosamine | cytosol | 2.4.1.87 | - | -
UDPgalactose:beta-D-galactosyl-beta-1,4-N-acetyl-D-glucosaminyl- | UDP-galactose + beta-D-Galactosyl-beta-1,4-N-acetyl-D-glucosaminylglycopeptide ⇌ UDP + alpha-D-Galactosyl-1,3-D-galactosylbeta-1,4-N-acetyglucosaminyl- glycopeptide | cytosol | 2.4.1.87 | - | -
ATP:L-methione S-adenosyltransferase | H2O + ATP + Selenomethionine ⇌ Phosphate + PPi + Se-Adenosylselenomethionine | cytosol | 2.5.1.6 | - | -
dTDP-6-deoxy-L-mannose:NADP+ 4-oxidoreductase | NADPH + H+ + GDP-4-oxo-L-rhamnose → NADP + GDP-L-rhamnose | cytosol | 1.1.1.133 | - | -
rxn03282 | NAD + 5beta-Cholestane-3alpha,7alpha,26-triol ⇌ NADH + H+ + 3alpha,7alpha-Dihydroxy-5beta-cholestan-26-al | cytosol | 1.1.1.1 | - | -
3alpha,7alpha-Dihydroxy-5beta-cholestan-26-al:NAD+ oxidoreductase | H2O + NAD + 3alpha,7alpha-Dihydroxy-5beta-cholestan-26-al → NADH + 2 H+ + 3alpha,7alpha-Dihydroxy-5beta-cholestanate | cytosol | 1.2.1.3 | - | -
Selenocystathionine Lysteine-lyase (deaminating) | H2O + Selenocystathionine ⇌ NH3 + 2-Oxobutyrate + Selenocysteine | cytosol | 4.4.1.1 | - | -
L-Serine hydro-lyase (adding homocysteine) | H2O + Selenocystathionine → L-Serine + Selenohomocysteine | cytosol | 4.2.1.22 | - | -
Phosphatidylserine syntase (Ecoli) | L-Serine + CDP-diacylglycerol → CMP + phosphatidylserine (Ecoli) | cytosol | 2.7.8.8 | - | -
Phosphatidylserine decarboxylase (Ecoli) | H+ + phosphatidylserine (Ecoli) → CO2 + Phosphatidylethanolamine (Ecoli) | cytosol | 4.1.1.65 | - | -
Bilirubin beta-diglucuronide glucuronosohydrolase | 2 H2O + 4 H+ + Bilirubin-bisglucuronoside → 2 Glucuronate + D-Urobilinogen | cytosol | 3.2.1.31 | - | -
Bilirubin beta-diglucuronide glucuronosohydrolase | 2 H2O + 6 H+ + Bilirubin-bisglucuronoside + Donor ⇌ 2 Glucuronate + D-Urobilinogen + Oxidized donor | cytosol | 1.-.-.-, 3.2.1.31 | - | -
Undecaprenyl-diphospho-N-acetylmuramoyl-(N-acetylglucosamine)- | ATP + NH3 + Undecaprenyl-diphospho-N-acetylmuramoyl--N-acetylglucosamine-L-ala-D-glu-meso-2-6-diaminopimeloyl-D-ala-D-ala → ADP + Phosphate + H+ + Undecaprenyl-diphospho-N-acetylmuramoyl-(N-acetylglucosamine)-L-alanyl-D-glutaminyl-meso-2,6-diaminopimeloyl-D-alanyl-D-alanine | cytosol | 6.3.1.2 | - | -
Gal-beta1->3GalNAc-beta1->4Gal-beta1->4Glc-beta1->1'Cer | H2O + GA1 → Galactose + GA2 | cytosol | 3.2.1.23 | - | -
beta-D-Galactosyl-1,4-beta-D-glucosylceramide | H2O + GA2 → N-Acetyl-D-chondrosamine + LacCer | cytosol | 3.2.1.52 | - | -
Acylneuraminyl hydrolase | H2O + GQ1 → Neu5Ac + GT1b | cytosol | 3.2.1.18 | - | -
rxn03467 | H2O + GT1b → Neu5Ac + GD1b | cytosol | 3.2.1.18 | - | -
rxn03548 | trans-3-Chloro-2-propene-1-ol → 2 H+ + 3-Chloroallyl aldehyde | cytosol | 1.1.1.1 | - | -
ADPglucose:sn-glycerol-3-phosphate 2-beta-D-glucosyltransferase | H2O + 3-Chloroallyl aldehyde → 3 H+ + cis-3-Chloroacrylic acid | cytosol | 1.2.1.3 | - | -
rxn03549 | cis-3-Chloro-2-propene-1-ol → 2 H+ + 3-Chloroallyl aldehyde | cytosol | 1.1.1.1 | - | -
2-Hydroxy-5-methyl-cis,cis-muconic semialdehyde formylhydrolase | H2O + 2-Hydroxy-5-methyl-cis,cis-muconic semialdehyde → Formate + H+ + 2-Oxohex-trans-4-enoate | cytosol | 3.7.1.9 | - | -
trans-hexaprenyltranstransferase | Isopentenyldiphosphate + all-trans-Hexaprenyl diphosphate → PPi + all-trans-Heptaprenyl diphosphate | cytosol | 2.5.1.30 | - | -
ATP:5-dehydro-2-deoxy-D-gluconate 6-phosphotransferase | ATP + DKH ⇌ ADP + DKHP | cytosol | 2.7.1.92 | - | -
(R)-2-Hydroxyacid:NADP+ oxidoreductase | NADP + (S)-3-Sulfolactate ⇌ NADPH + H+ + 3-Sulfopyruvate | cytosol | 1.1.1.272 | - | -
L-serine:NADP+ 3-oxidoreductase | NADPH + H+ + 2-Aminomalonate semialdehyde → NADP + L-Serine | cytosol | 1.1.1.276 | - | -
rxn04866 | NADPH + H+ + GDP-4-keto-6-L-deoxygalactose → NADP + GDP-L-fucose | cytosol | 1.1.1.271 | - | -
GDP-L-fucose:beta-D-galactosyl-R 2-fucosyltransferase | GDP-L-fucose + beta-D-Galactosyl-R ⇌ GDP + alpha-L-Fucosyl-1,2-beta-D-galactosyl-R | cytosol | 2.4.1.69 | - | -
L-iditol:NAD+ 2-oxidoreductase | NADH + H+ + L-Sorbose → NAD + L-Iditol | cytosol | 1.1.1.14 | - | -
CoA:NADP+ oxidoreductase | NADPH + H+ + CoA-disulfide → NADP + 2 CoA | cytosol | 1.8.1.14 | - | -
di-trans,poly-cis-decaprenyl-diphosphate:isopentenyl-diphosphate | Isopentenyldiphosphate + all trans Decaprenyl diphosphate → PPi + Bactoprenyl diphosphate | cytosol | 2.5.1.31 | - | -
murein polymerizing transglycosylase 2 (three linked units) | Undecaprenyl-diphospho-N-acetylmuramoyl--N-acetylglucosamine-L-ala-D-glu-meso-2-6-diaminopimeloyl-D-ala-D-ala + two linked disacharide pentapeptide murein units (uncrosslinked, middle of chain) ⇌ Bactoprenyl diphosphate + three linked disacharide pentapeptide murein units (uncrosslinked, middle of chain) | cytosol | - | - | -
murein crosslinking transpeptidase 1A:(A2pm->D-ala) (periplasm) | three linked disacharide pentapeptide murein units (uncrosslinked, middle of chain) ⇌ 2 D-Alanine + three disacharide linked murein units (pentapeptide crosslinked tetrapeptide (A2pm->D-ala) tetrapeptide corsslinked tetrapeptide (A2pm->D-ala)) (middle of chain) | cytosol | - | - | -
murein D,D-carboxypeptidase (murein5px4p) (periplasm) | H2O + two disacharide linked murein units, pentapeptide crosslinked tetrapeptide (A2pm->D-ala) (middle of chain) ⇌ D-Alanine + two disacharide linked murein units, tetrapeptide corsslinked tetrapeptide (A2pm->D-ala) (middle of chain) | cytosol | 3.4.16.4 | - | -
murein D,D-carboxypeptidase (murein5px4px4p) (periplasm) | H2O + three disacharide linked murein units (pentapeptide crosslinked tetrapeptide (A2pm->D-ala) tetrapeptide corsslinked tetrapeptide (A2pm->D-ala)) (middle of chain) ⇌ D-Alanine + three disacharide linked murein units (tetrapeptide crosslinked tetrapeptide (A2pm->D-ala) & tetrapeptide corsslinked tetrapeptide (A2pm->D-ala)) (middle of chain) | cytosol | 3.4.16.4 | - | -
murein D,D-carboxypeptidase (murein5p5p) (periplasm) | H2O + two linked disacharide pentapeptide murein units (uncrosslinked, middle of chain) ⇌ D-Alanine + two linked disacharide pentapeptide and tetrapeptide murein units (uncrosslinked, middle of chain) | cytosol | 3.4.16.4 | - | -
murein D,D-carboxypeptidase (murein5p4p) (periplasm) | H2O + two linked disacharide pentapeptide and tetrapeptide murein units (uncrosslinked, middle of chain) ⇌ D-Alanine + two linked disacharide tetrapeptide murein units (uncrosslinked, middle of chain) | cytosol | 3.4.16.4 | - | -
murein D,D-carboxypeptidase (murein5p3p) (periplasm) | H2O + two linked disacharide pentapeptide and tripeptide murein units (uncrosslinked, middle of chain) ⇌ D-Alanine + two linked disacharide tetrapeptide and tripeptide murein units (uncrosslinked, middle of chain) | cytosol | 3.4.16.4 | - | -
murein L,D-carboxypeptidase (murein4p4p) (periplasm) | H2O + two linked disacharide tetrapeptide murein units (uncrosslinked, middle of chain) ⇌ D-Alanine + two linked disacharide tetrapeptide and tripeptide murein units (uncrosslinked, middle of chain) | cytosol | 3.4.17.13 | - | -
murein L,D-carboxypeptidase (murein4p3p) (periplasm) | H2O + two linked disacharide tetrapeptide and tripeptide murein units (uncrosslinked, middle of chain) ⇌ D-Alanine + two linked disacharide tripeptide murein units (uncrosslinked, middle of chain) | cytosol | 3.4.17.13 | - | -
D-alanine-poly(phosphoribitol) ligase | 45 ATP + 45 D-Alanine + Prenol-45n teichoic acid → 45 PPi + 45 AMP + Prenol-45n teichoic acid-alanine substituted | cytosol | 6.1.1.13 | - | -
murein D,D-endopeptidase (murein5px4p) (periplasm) | H2O + two disacharide linked murein units, pentapeptide crosslinked tetrapeptide (A2pm->D-ala) (middle of chain) ⇌ two linked disacharide pentapeptide and tetrapeptide murein units (uncrosslinked, middle of chain) | cytosol | - | - | -
5'-ribonucleotide phosphohydrolase | H2O + 5'-Ribonucleotide → Phosphate + H+ + Ribonucleoside | cytosol | 3.1.3.5 | - | -
FACOAL140(ISO) | ATP + CoA + H+ + fa1 → PPi + AMP + fa1coa | cytosol | 6.2.1.3 | - | -
FACOAL150(anteiso) | ATP + CoA + H+ + fa4 → PPi + AMP + fa4coa | cytosol | 6.2.1.3 | - | -
FACOAL150(ISO) | ATP + CoA + H+ + fa3 → PPi + AMP + fa3coa | cytosol | 6.2.1.3 | - | -
FACOAL160(ISO) | ATP + CoA + H+ + fa6 → PPi + AMP + fa6coa | cytosol | 6.2.1.3 | - | -
FACOAL170(anteiso) | ATP + CoA + H+ + fa12 → PPi + AMP + fa12coa | cytosol | 6.2.1.3 | - | -
FACOAL170(ISO) | ATP + CoA + H+ + fa11 → PPi + AMP + fa11coa | cytosol | 6.2.1.3 | - | -
Dinucleotide nucleotidohydrolase | H2O + Dinucleotide → 2 Mononucleotide | cytosol | 3.6.1.9 | - | -
Aldehyde:NAD+ oxidoreductase | H2O + NAD + RCHO → NADH + Carboxylic acid + 2 H+ | cytosol | 1.2.1.3 | - | -
Secondary_alcohol:NAD+ oxidoreductase | NADH + H+ + Ketone → NAD + Secondary alcohol | cytosol | 1.1.1.1 | - | -
Orthophosphoric-monoester phosphohydrolase (alkaline optimum) | H2O + Phosphate monoester → Phosphate + Alcohol + H+ | cytosol | 3.1.3.1, 3.1.3.2 | - | -
Dethiobiotin:sulfur sulfurtransferase | 2 S-Adenosyl-L-methionine + S + Dethiobiotin → 2 L-Methionine + BIOT + 2 5'-Deoxyadenosine | cytosol | 2.8.1.6 | - | -
L-Histidinal:NAD+ oxidoreductase | 2 NADH + H+ + L-Histidine → H2O + 2 NAD + L-Histidinal | cytosol | 1.1.1.23 | - | -
2-Lysophosphatidylcholine acylhydrolase | 2 H2O + Lecithin → 2 Carboxylic acid + 2 H+ + Glycerophosphocholine | cytosol | 3.1.1.5 | - | -
(S)-2-Hydroxy-acid:oxygen 2-oxidoreductase | O2 + (S)-2-Hydroxyacid → H2O2 + 2-Oxo acid | cytosol | 1.1.3.15 | - | -
rxn05778 | NADH + NH3 + 2-Oxo acid → H2O + NAD + alpha-Amino acid | cytosol | 1.4.1.1, 1.4.1.2, 1.4.1.3, 1.4.1.4, 1.4.1.5, 1.4.1.7, 1.4.1.8, 1.4.1.9, 1.4.1.10, 1.4.1.12, 1.4.1.15, 1.4.1.19, 1.4.1.20 | - | -
rxn05779 | NADPH + NH3 + 2-Oxo acid → H2O + NADP + alpha-Amino acid | cytosol | 1.4.1.1, 1.4.1.2, 1.4.1.3, 1.4.1.4, 1.4.1.5, 1.4.1.7, 1.4.1.8, 1.4.1.9, 1.4.1.10, 1.4.1.12, 1.4.1.15, 1.4.1.19, 1.4.1.20 | - | -
triacylglycerol acylhydrolase | H2O + Triglyceride → Carboxylic acid + H+ + 1,2-Diacyl-sn-glycerol | cytosol | 3.1.1.3, 3.1.1.34, 3.1.1.79 | - | -
1,2-Diacyl-sn-glycerol acylhydrolase | H2O + 1,2-Diacyl-sn-glycerol → Carboxylic acid + H+ + 2-Glyceride | cytosol | 3.1.1.3 | - | -
acyl-[acyl-carrier-protein]:NAD+ oxidoreductase | NADH + H+ + trans-2,3-Dehydroacyl-[acyl-carrier protein] → NAD + Acyl-[acyl-carrier protein] | cytosol | 1.3.1.9 | - | -
Acyl-[acyl-carrier protein]:NADP+ oxidoreductase (A-specific) | NADPH + H+ + trans-2,3-Dehydroacyl-[acyl-carrier protein] → NADP + Acyl-[acyl-carrier protein] | cytosol | 1.3.1.10, 1.3.1.39 | - | -
NADH:ubiquinone oxidoreductase | NADH + H+ + Q → NAD + QH2 | cytosol | 1.6.5.3 | - | -
Haloacetate halidohydrolase | H2O + Haloacetate ⇌ H+ + Glycolate + Halide | cytosol | 3.8.1.3 | - | -
1-Haloalkane halidohydrolase | H2O + 1-Haloalkane ⇌ H+ + 1-Alcohol + Halide | cytosol | 3.8.1.5 | - | -
Protein glutamine amidohydrolase | H2O + Protein glutamine → NH3 + Protein glutamate | cytosol | 3.5.1.44 | - | -
UDP-N-acetyl-D-glucosamine:phosphatidylinositol | UDP-N-acetylglucosamine + 1-Phosphatidyl-myo-inositol ⇌ UDP + N-Acetyl-D-glucosaminylphosphatidylinositol | cytosol | 2.4.1.198 | - | -
UDPgalactose:beta-D-galactosyl-1,4-N-acetyl-D-glucosaminide | UDP-galactose + beta-D-Galactosyl-1,4-N-acetyl-D-glucosaminyl-R ⇌ UDP + alpha-D-Galactosyl-1,3-beta-D-galactosyl-1,4-N-acetyl-D- glucosaminyl-R | cytosol | 2.4.1.87 | - | -
rxn06285 | S-Adenosyl-L-methionine + DNA adenine → S-Adenosyl-homocysteine + H+ + DNA 6-methylaminopurine | cytosol | 2.1.1.72 | - | -
S-Adenosyl-L-methionine:DNA-cytosine N-methyltransferase | S-Adenosyl-L-methionine + DNA cytosine → S-Adenosyl-homocysteine + H+ + DNA N4-methylcytosine | cytosol | 2.1.1.113 | - | -
tRNA-uridine uracilmutase | tRNA uridine → tRNA pseudouridine | cytosol | 5.4.99.12 | - | -
alpha-L-fucoside fucohydrolase | H2O + alpha-L-Fucoside → Alcohol + L-Fucose | cytosol | 3.2.1.51 | - | -
(3R)-3-Hydroxyacyl-CoA hydro-lyase | (R)-3-Hydroxyacyl-CoA ⇌ H2O + cis-2,3-Dehydroacyl-CoA | cytosol | 4.2.1.17 | - | -
S-Adenosyl-L-methionine:unsaturated-phospholipid methyltransferase | S-Adenosyl-L-methionine + Phospholipid olefinic fatty acid → S-Adenosyl-homocysteine + H+ + Phospholipid cyclopropane fatty acid | cytosol | 2.1.1.79 | - | -
ADP-D-ribosyl-[dinitrogen reductase] ADPribosylhydrolase | H2O + ADP-D-ribosyl-[dinitrogen reductase] ⇌ ADP-D-ribose + [Dinitrogen reductase] | cytosol | 3.2.2.24 | - | -
rxn06394 | H2O + GM3 → Neu5Ac + LacCer | cytosol | 3.2.1.18 | - | -
tRNA-guanine:queuine tRNA-ribosyltransferase | Base Q + tRNA guanine → H+ + Guanine + tRNA queuine | cytosol | 2.4.2.29 | - | -
Monocarboxylic acid amide amidohydrolase | H2O + Monocarboxylic acid amide → NH3 + Carboxylic acid | cytosol | 3.5.1.4 | - | -
NADH:protein-disulfide oxidoreductase | NAD + Protein dithiol → NADH + H+ + Protein disulfide | cytosol | 1.8.1.8 | - | -
NADPH:protein-disulfide oxidoreductase | NADP + Protein dithiol ⇌ NADPH + H+ + Protein disulfide | cytosol | 1.8.1.8 | - | -
UDPglucose:poly(glycerol-phosphate) alpha-D-glucosyltransferase | UDP-glucose + (Glycerophosphate)n ⇌ UDP + alpha-D-Glucosylpoly(glycerol phosphate) | cytosol | 2.4.1.52 | - | -
S-(2-Hydroxyacyl)glutathione hydrolase | H2O + S-(2-Hydroxyacyl)glutathione → GSH + 2-Hydroxy carboxylate | cytosol | 3.1.2.6 | - | -
Aminoacyl-tRNA aminoacylhydrolase | H2O + N-Substituted aminoacyl-tRNA → H+ + tRNA + N-Substituted amino acid | cytosol | 3.1.1.29 | - | -
RNA-3'-phosphate:RNA ligase (cyclizing, AMP-forming) | ATP + RNA 3'-terminal-phosphate ⇌ PPi + AMP + RNA terminal-2',3'-cyclic-phosphate | cytosol | 6.5.1.4 | - | -
rxn06655 | 3 NADPH + 3 O2 + 3 H+ + Methostenol → 4 H2O + 3 NADP + CO2 + Lathosterol | cytosol | 1.1.1.170, 1.1.1.270, 1.14.13.72 | - | -
biotin-carboxyl-carrier-protein:carbon-dioxide ligase (ADP-forming) | ATP + H2CO3 + Holo-[carboxylase] ⇌ ADP + Phosphate + H+ + Carboxybiotin-carboxyl-carrier protein | cytosol | 6.3.4.14 | - | -
Digalactosyl-diacylglycerol galactohydrolase | H2O + DGDG → Galactose + MGDG | cytosol | 3.2.1.22 | - | -
UDP-N-acetyl-D-glucosamine:N-acetyl-D-glucosaminyl diphosphodolichol | UDP-N-acetylglucosamine + N-Acetyl-D-glucosaminyldiphosphodolichol ⇌ UDP + Chitobiosyldiphosphodolichol | cytosol | 2.4.1.141 | - | -
rxn06760 | H2O + GD1a → Neu5Ac + GM1 | cytosol | 3.2.1.18 | - | -
D-Galactosyl-N-acetyl-D-galactosaminyl-(N-acetylneuraminyl)-D- | H2O + GM1 → Galactose + GM2 | cytosol | 3.2.1.23 | - | -
rxn06752 | H2O + GM2 → Neu5Ac + GA2 | cytosol | 3.2.1.18 | - | -
Cyanoglycoside glucohydrolase | H2O + Cyanoglycoside → D-Glucose + Cyanohydrin | cytosol | 3.2.1.21 | - | -
UDP-glucose:1,2-diacyl-3-O-(alpha-D-glucopyranosyl)-sn-glycerol | UDP-glucose + 1,2-Diacyl-3-O-(alpha-D-glucopyranosyl)-sn-glycerol ⇌ UDP + Glcalpha1->2Glcalpha1->3acyl2Gro | cytosol | 2.4.1.208 | - | -
rxn06889 | cis-3-Chloro-2-propene-1-ol → 2 H+ + cis-3-Chloroallyl aldehyde | cytosol | 1.1.1.1 | - | -
rubredoxin:superoxide oxidoreductase | 2 H+ + O2- + Reduced rubredoxin ⇌ H2O2 + Oxidized rubredoxin | cytosol | 1.15.1.2 | - | -